Transport, extracellular in an organism or community that the file does not name
Subsystem of lane121s003979_bin.1.s (franciscozorrilla/soil_auxo), a genome-scale metabolic model of an organism or community that the file does not name. It holds 39 reactions and 40 genes.
The model file names no subsystems; reactions are grouped by the subsystem or pathway that their identifiers have in BiGG, VMH, KEGG or MetaCyc, so a group may be only a fragment of its pathway.

reaction | equation | compartment | EC | gene rule | PMID
2 Methylbutanal transport  extracellular | 2 methylbutyraldehyde [cytosol] <-> 2 methylbutyraldehyde [extracellular space] | several | - | - | -
4 aminobutyrate reversible transport in via proton symport | 4-Aminobutanoate [extracellular space] + H+ [extracellular space] -> 4-Aminobutanoate [cytosol] + H+ [cytosol] | several | - | NODE_4_length_297329_cov_126_931085_215 | -
Acetaldehyde reversible transport | Acetaldehyde [extracellular space] <-> Acetaldehyde [cytosol] | several | - | none (spontaneous) | -
Acetate transporter | Acetate [extracellular space] -> Acetate [cytosol] | several | - | NODE_1_length_1346747_cov_118_252067_99 | -
L alanine reversible transport via proton symport | L-Alanine [extracellular space] + H+ [extracellular space] -> L-Alanine [cytosol] + H+ [cytosol] | several | - | NODE_10_length_185256_cov_122_146728_77 or NODE_5_length_282610_cov_126_462452_145 or NODE_9_length_197135_cov_97_784292_82 | -
Alanine-Sodium symporter | L-Alanine [extracellular space] + Sodium [extracellular space] -> L-Alanine [cytosol] + Sodium [cytosol] | several | - | NODE_9_length_197135_cov_97_784292_82 | -
L arabinoase extracellular transport | L-Arabinose [extracellular space] <-> L-Arabinose [cytosol] | several | - | - | -
L arganine reversible transport via proton symport | L-Arginine [extracellular space] + H+ [extracellular space] -> L-Arginine [cytosol] + H+ [cytosol] | several | - | NODE_10_length_185256_cov_122_146728_72 or NODE_11_length_179706_cov_127_741417_70 or NODE_36_length_13046_cov_106_636132_12 or NODE_4_length_297329_cov_126_931085_174 | -
Biotin uptake | Biotin [extracellular space] + H+ [extracellular space] -> Biotin [cytosol] + H+ [cytosol] | several | - | NODE_1_length_1346747_cov_118_252067_175 | -
Benzoate transport (diffusion) | Benzoate [extracellular space] <-> Benzoate [cytosol] | several | - | none (spontaneous) | -
CO2 transporter via diffusion | CO2 [extracellular space] <-> CO2 [cytosol] | several | - | none (spontaneous) | -
Deoxycytidine transport in via proton symport | Deoxycytidine [extracellular space] + H+ [extracellular space] -> Deoxycytidine [cytosol] + H+ [cytosol] | several | - | NODE_3_length_299480_cov_109_566891_84 or NODE_5_length_282610_cov_126_462452_1 or NODE_7_length_205084_cov_103_760355_177 | -
Deoxyribose transport via ABC system | ATP [cytosol] + Deoxyribose [extracellular space] + H2O [cytosol] -> ADP [cytosol] + Deoxyribose [cytosol] + H+ [cytosol] + Phosphate [cytosol] | several | - | NODE_10_length_185256_cov_122_146728_53 and NODE_10_length_185256_cov_122_146728_54 and NODE_10_length_185256_cov_122_146728_55 and NODE_10_length_185256_cov_122_146728_56 | -
D lactate transport via proton symport | H+ [extracellular space] + D-Lactate [extracellular space] -> H+ [cytosol] + D-Lactate [cytosol] | several | - | NODE_2_length_434209_cov_115_571879_214 | -
Ethanolamine transport via diffusion  extracellular | Ethanolamine [extracellular space] <-> Ethanolamine [cytosol] | several | - | - | -
Transport of N-Formimidoyl-L-Glutamate | N-Formimidoyl-L-glutamate [cytosol] <-> N-Formimidoyl-L-glutamate [extracellular space] | several | - | - | -
Glycolate transport via proton symport, reversible | Glycolate [extracellular space] + H+ [extracellular space] -> Glycolate [cytosol] + H+ [cytosol] | several | - | NODE_2_length_434209_cov_115_571879_214 | -
Glycerol transport via channel | Glycerol [cytosol] <-> Glycerol [extracellular space] | several | - | NODE_2_length_434209_cov_115_571879_437 | -
Glycine reversible transport via proton symport | Glycine [extracellular space] + H+ [extracellular space] -> Glycine [cytosol] + H+ [cytosol] | several | - | NODE_1_length_1346747_cov_118_252067_32 or NODE_9_length_197135_cov_97_784292_82 | -
Glycine transport via sodium symport | Glycine [extracellular space] + Sodium [extracellular space] -> Glycine [cytosol] + Sodium [cytosol] | several | - | NODE_9_length_197135_cov_97_784292_82 | -
Guanine reversible transport via proton symport | Guanine [extracellular space] + H+ [extracellular space] -> Guanine [cytosol] + H+ [cytosol] | several | - | NODE_31_length_28637_cov_127_784909_3 or NODE_4_length_297329_cov_126_931085_80 | -
H2O transport via diffusion | H2O [extracellular space] <-> H2O [cytosol] | several | - | none (spontaneous) | -
Hypoxanthine reversible transport via proton symport | H+ [extracellular space] + Hypoxanthine [extracellular space] -> H+ [cytosol] + Hypoxanthine [cytosol] | several | - | NODE_31_length_28637_cov_127_784909_3 or NODE_4_length_297329_cov_126_931085_80 | -
Potassium reversible transport  via proton symport | H+ [extracellular space] + Potassium [extracellular space] -> H+ [cytosol] + Potassium [cytosol] | several | - | NODE_1_length_1346747_cov_118_252067_20 or (NODE_13_length_150714_cov_132_147500_31 and NODE_2_length_434209_cov_115_571879_66) or (NODE_1_length_1346747_cov_118_252067_596 and NODE_2_length_434209_cov_115_571879_143) | -
L lysine reversible transport via proton symport | H+ [extracellular space] + L-Lysine [extracellular space] -> H+ [cytosol] + L-Lysine [cytosol] | several | - | NODE_7_length_205084_cov_103_760355_75 | -
L lactate reversible transport via proton symport | H+ [extracellular space] + L-Lactate [extracellular space] -> H+ [cytosol] + L-Lactate [cytosol] | several | - | NODE_2_length_434209_cov_115_571879_214 | -
Melibiose transport in via symport | H+ [extracellular space] + Melibiose [extracellular space] -> H+ [cytosol] + Melibiose [cytosol] | several | - | - | -
Sodium proton antiporter  HNA is 11 | H+ [extracellular space] + Sodium [cytosol] -> H+ [cytosol] + Sodium [extracellular space] | several | - | NODE_10_length_185256_cov_122_146728_22 or NODE_1_length_1346747_cov_118_252067_745 or NODE_5_length_282610_cov_126_462452_160 | -
Nicotinamide acid uptake | Nicotinamide [extracellular space] <-> Nicotinamide [cytosol] | several | - | - | -
Ammonia reversible transport | Ammonium [extracellular space] <-> Ammonium [cytosol] | several | - | NODE_2_length_434209_cov_115_571879_312 | -
NO transport (diffusion) | Nitric oxide [extracellular space] <-> Nitric oxide [cytosol] | several | - | - | -
Phosphate reversible transport via symport | H+ [extracellular space] + Phosphate [extracellular space] -> H+ [cytosol] + Phosphate [cytosol] | several | - | NODE_2_length_434209_cov_115_571879_5 | -
Pantothenate reversible transport via proton symport | H+ [extracellular space] + (R)-Pantothenate [extracellular space] -> H+ [cytosol] + (R)-Pantothenate [cytosol] | several | - | NODE_8_length_201890_cov_113_324588_135 | -
L proline reversible transport via proton symport | H+ [extracellular space] + L-Proline [extracellular space] -> H+ [cytosol] + L-Proline [cytosol] | several | - | NODE_10_length_185256_cov_122_146728_13 or NODE_10_length_185256_cov_122_146728_28 or NODE_2_length_434209_cov_115_571879_225 | -
Spermidine transport in via proton antiport | H+ [extracellular space] + Spermidine [cytosol] -> H+ [cytosol] + Spermidine [extracellular space] | several | - | NODE_4_length_297329_cov_126_931085_165 | -
Succinate transport via proton symport | H+ [extracellular space] + Succinate [extracellular space] -> H+ [cytosol] + Succinate [cytosol] | several | - | NODE_16_length_83651_cov_126_154809_57 or NODE_4_length_297329_cov_126_931085_225 | -
Uridine transport in via proton symport | H+ [extracellular space] + Uridine [extracellular space] -> H+ [cytosol] + Uridine [cytosol] | several | - | NODE_3_length_299480_cov_109_566891_84 or NODE_5_length_282610_cov_126_462452_1 or NODE_7_length_205084_cov_103_760355_177 | -
D xylose reversible transport | D-Xylose [extracellular space] <-> D-Xylose [cytosol] | several | - | - | -
Major Facilitator(MFS) TCDB:2.A.1.44.1 | L-Homoserine [extracellular space] <-> L-Homoserine [cytosol] | several | - | - | -

Genes: NODE_4_length_297329_cov_126_931085_215, NODE_1_length_1346747_cov_118_252067_99, NODE_10_length_185256_cov_122_146728_77, NODE_5_length_282610_cov_126_462452_145, NODE_9_length_197135_cov_97_784292_82, NODE_10_length_185256_cov_122_146728_72, NODE_11_length_179706_cov_127_741417_70, NODE_36_length_13046_cov_106_636132_12, NODE_4_length_297329_cov_126_931085_174, NODE_1_length_1346747_cov_118_252067_175, NODE_3_length_299480_cov_109_566891_84, NODE_5_length_282610_cov_126_462452_1, NODE_7_length_205084_cov_103_760355_177, NODE_10_length_185256_cov_122_146728_53, NODE_10_length_185256_cov_122_146728_54, NODE_10_length_185256_cov_122_146728_55, NODE_10_length_185256_cov_122_146728_56, NODE_2_length_434209_cov_115_571879_214, NODE_2_length_434209_cov_115_571879_437, NODE_1_length_1346747_cov_118_252067_32, NODE_31_length_28637_cov_127_784909_3, NODE_4_length_297329_cov_126_931085_80, NODE_1_length_1346747_cov_118_252067_20, NODE_13_length_150714_cov_132_147500_31, NODE_2_length_434209_cov_115_571879_66, NODE_1_length_1346747_cov_118_252067_596, NODE_2_length_434209_cov_115_571879_143, NODE_7_length_205084_cov_103_760355_75, NODE_10_length_185256_cov_122_146728_22, NODE_1_length_1346747_cov_118_252067_745, NODE_5_length_282610_cov_126_462452_160, NODE_2_length_434209_cov_115_571879_312, NODE_2_length_434209_cov_115_571879_5, NODE_8_length_201890_cov_113_324588_135, NODE_10_length_185256_cov_122_146728_13, NODE_10_length_185256_cov_122_146728_28, NODE_2_length_434209_cov_115_571879_225, NODE_4_length_297329_cov_126_931085_165, NODE_16_length_83651_cov_126_154809_57, NODE_4_length_297329_cov_126_931085_225